ATP-driven transport in an organism or community that the file does not name
Subsystem of 1114 (emmaatlls/git_repository_emma), a genome-scale metabolic model of an organism or community that the file does not name. It holds 12 reactions and 9 genes.
The model file names no subsystems; reactions are grouped by the subsystem or pathway that their identifiers have in BiGG, VMH, KEGG or MetaCyc, so a group may be only a fragment of its pathway.

1. L-arginine transport via ABC system (ARGabc), EC 3.6.3.21
   L-Arginine [extracellular space] + ATP [cytosol] + H2O [cytosol] -> ADP [cytosol] + L-Arginine [cytosol] + H+ [cytosol] + Phosphate [cytosol]
   Genes: OCMEHE_00052 or OCMEHE_00053 or (OCMEHE_00052 and OCMEHE_00053)

2. L-asparagine transport via ABC system (ASNabc)
   L-Asparagine [extracellular space] + ATP [cytosol] + H2O [cytosol] -> ADP [cytosol] + L-Asparagine [cytosol] + H+ [cytosol] + Phosphate [cytosol]
   Genes: OCMEHE_00052 or OCMEHE_00053

3. Glycine transport via ABC system (GLYabc)
   ATP [cytosol] + Glycine [extracellular space] + H2O [cytosol] -> ADP [cytosol] + Glycine [cytosol] + H+ [cytosol] + Phosphate [cytosol]
   Genes: OCMEHE_00052 or OCMEHE_00053

4. L-lysine transport via ABC system (LYSabc), EC 3.6.3.21
   ATP [cytosol] + H2O [cytosol] + L-Lysine [extracellular space] -> ADP [cytosol] + H+ [cytosol] + L-Lysine [cytosol] + Phosphate [cytosol]
   Genes: OCMEHE_00052 or OCMEHE_00053

5. NAabc
   ATP [cytosol] + H2O [cytosol] + Sodium [extracellular space] -> ADP [cytosol] + H+ [cytosol] + Sodium [cytosol] + Phosphate [cytosol]
   Genes: OCMEHE_02602 or OCMEHE_02639

6. NO3abc
   ATP [cytosol] + H2O [cytosol] + Nitrate [extracellular space] -> ADP [cytosol] + H+ [cytosol] + Nitrate [cytosol] + Phosphate [cytosol]
   Genes: OCMEHE_01948 or (OCMEHE_01868 and OCMEHE_01977)

7. PHEabc
   ATP [cytosol] + H2O [cytosol] + L-Phenylalanine [extracellular space] -> ADP [cytosol] + H+ [cytosol] + L-Phenylalanine [cytosol] + Phosphate [cytosol]
   Genes: OCMEHE_00052 or OCMEHE_00053

8. Raffinose transport via ABC system (import) (RAFFabc)
   ATP [cytosol] + H2O [cytosol] + Raffinose [extracellular space] -> ADP [cytosol] + H+ [cytosol] + Phosphate [cytosol] + Raffinose [cytosol]
   Genes: OCMEHE_00374 and OCMEHE_01126

9. L-serine transport via ABC system (SERabc)
   ATP [cytosol] + H2O [cytosol] + L-Serine [extracellular space] -> ADP [cytosol] + H+ [cytosol] + Phosphate [cytosol] + L-Serine [cytosol]
   Genes: OCMEHE_00052 or OCMEHE_00053

10. L-threonine transport via ABC system (THRabc)
   ATP [cytosol] + H2O [cytosol] + L-Threonine [extracellular space] -> ADP [cytosol] + H+ [cytosol] + Phosphate [cytosol] + L-Threonine [cytosol]
   Genes: OCMEHE_00052 or OCMEHE_00053

11. TRPabc
   ATP [cytosol] + H2O [cytosol] + L-Tryptophan [extracellular space] -> ADP [cytosol] + H+ [cytosol] + Phosphate [cytosol] + L-Tryptophan [cytosol]
   Genes: OCMEHE_00052 or OCMEHE_00053

12. TYRabc
   ATP [cytosol] + H2O [cytosol] + L-Tyrosine [extracellular space] -> ADP [cytosol] + H+ [cytosol] + Phosphate [cytosol] + L-Tyrosine [cytosol]
   Genes: OCMEHE_00052 or OCMEHE_00053